One subsystem of P1_H7 (Mvgnu/glyclact), a genome-scale metabolic model of an organism or community that the file does not name: 6 reactions and 10 genes.
The model file names no subsystems; reactions are grouped by the subsystem or pathway that their identifiers have in BiGG, VMH, KEGG or MetaCyc, so a group may be only a fragment of its pathway.

- H2O + NMN → Phosphate + N Ribosylnicotinamide in the cytosol. Nicotinamide ribonucleotide phosphohydrolase, no gene assigned.
- Fe2+ + Staphyloferrin A ⇌ Iron bound extracellular staphyloferrin A in the extracellular space. Staphyloferrin A Mediated Iron Acquisition, encoded by HAJMIJPP_01778.
- Fe2+ + Staphyloferrin B ⇌ Iron bound extracellular staphyloferrin B in the extracellular space. Staphyloferrin B Mediated Iron Acquisition, encoded by HAJMIJPP_01778.
- Hydrogen peroxide + Reduced thioredoxin → 2 H2O + Oxidized thioredoxin in the cytosol. Hydrogen peroxide reductase (thioredoxin) (EC 1.11.1.15, 1.11.1.16), encoded by HAJMIJPP_02063 or HAJMIJPP_02473 or HAJMIJPP_03774 or (HAJMIJPP_03664 and HAJMIJPP_03774) or (HAJMIJPP_03774 and HAJMIJPP_04592) or (HAJMIJPP_01265 and HAJMIJPP_01266 and HAJMIJPP_03664) or (HAJMIJPP_01265 and HAJMIJPP_01266 and HAJMIJPP_04592) or (HAJMIJPP_01265 and HAJMIJPP_02164 and HAJMIJPP_03664) or (HAJMIJPP_01265 and HAJMIJPP_02164 and HAJMIJPP_04592). MetaNetX MNXR104815.
- N-Lipoyl gcvh-L protein + NAD+ → N-Lipoyl ADP-ribose gcvh-L protein + Nicotinamide in the cytosol. GcvH-L complex ADP ribosylation, no gene assigned.
- N-Lipoyl ADP-ribose gcvh-L protein + H2O → ADPribose + N-Lipoyl gcvh-L protein + H+ in the cytosol. GcvH-L complex reverse ADP ribosylation, encoded by HAJMIJPP_03841.

Subsystem: Cofactor and Prosthetic Group Metabolism